Model Exported from COBRA Toolbox (hongzhonglu/yeast_GEM_multi_omics_analysis): Arginine and proline metabolism
Organism: Saccharomyces cerevisiae S288C
21 reactions and 12 genes.

1. adenosylmethionine decarboxylase (r_0145)
   H+ + S-adenosyl-L-methionine → carbon dioxide + S-adenosylmethioninamine  (cytoplasm)
   Genes: SPE2 [YOL052C]

2. spermine synthase (r_1002)
   S-adenosylmethioninamine + spermidine → 5'-S-methyl-5'-thioadenosine + H+ + spermine  (cytoplasm)
   Genes: SPE4 [YLR146C]

3. poylamine oxidase (r_0937)
   H2O + oxygen + spermine → 3-aminopropanal + hydrogen peroxide + spermidine  (cytoplasm)
   Genes: FMS1 [YMR020W]

4. deoxyhypusine synthase, cytosolic/mitochondrial (r_0331)
   H2O + spermidine + ubiquinone-6 → 4-aminobutanal + trimethylenediamine + ubiquinol-6  (cytoplasm)
   Genes: DYS1 [YHR068W]

5. spermidine acetyltransferase (r_2050)
   acetyl-CoA + spermidine → coenzyme A + H+ + N(1)-acetylspermidine  (cytoplasm)

6. diamine transaminase (r_1739)
   acetyl-CoA + spermine → coenzyme A + H+ + N(1)-acetylspermine  (cytoplasm)
   Genes: PAA1 [YDR071C]

7. L-1-pyrroline-3-hydroxy-5-carboxylate dehydrogenase (r_0672)
   1-pyrroline-3-hydroxy-5-carboxylic acid + 2 H2O + NAD ⇌ erythro-4-hydroxy-L-glutamic acid + H+ + NADH  (cytoplasm)
   Genes: PUT2 [YHR037W]

8. L-4-hydroxyglutamate semialdehyde dehydrogenase (r_0673)
   H2O + L-4-hydroxyglutamic semialdehyde + NAD ⇌ erythro-4-hydroxy-L-glutamic acid + 2 H+ + NADH  (cytoplasm)
   Genes: PUT2 [YHR037W]

9. L-erythro-4-hydroxyglutamate:2-oxoglutarate aminotransferase (r_0681)
   2-oxoglutarate + erythro-4-hydroxy-L-glutamic acid → 4-hydroxy-2-oxoglutarate + L-glutamate  (cytoplasm)
   Genes: AAT2 [YLR027C]

10. glutamate 5-kinase (r_0468)
   ATP + L-glutamate → ADP + L-gamma-glutamyl phosphate  (cytoplasm)
   Genes: PRO1 [YDR300C]

11. glutamate-5-semialdehyde dehydrogenase (r_0473)
   H+ + L-gamma-glutamyl phosphate + NADPH → L-glutamic 5-semialdehyde + NADP(+) + phosphate  (cytoplasm)
   Genes: PRO2 [YOR323C]

12. L-glutamate 5-semialdehyde dehydratase (r_1887)
   L-glutamic 5-semialdehyde ⇌ 1-pyrroline-5-carboxylate + H+ + H2O  (cytoplasm)

13. pyrroline-5-carboxylate reductase (r_0957)
   1-pyrroline-5-carboxylate + 2 H+ + NADPH → L-proline + NADP(+)  (cytoplasm)
   Genes: PRO3 [YER023W]

14. L-erythro-4-hydroxyglutamate:2-oxoglutarate aminotransferase (r_0683)
   2-oxoglutarate + erythro-4-hydroxy-L-glutamic acid → 4-hydroxy-2-oxoglutarate + L-glutamate  (cytoplasm)
   Genes: AAT2 [YLR027C]

15. ornithine decarboxylase (r_0817)
   H+ + ornithine → carbon dioxide + putrescine  (cytoplasm)
   Genes: SPE1 [YKL184W]

16. ornithine transaminase (r_0819)
   2-oxoglutarate + ornithine → L-glutamate + L-glutamic 5-semialdehyde  (cytoplasm)
   Genes: CAR2 [YLR438W]

17. L-1-pyrroline-3-hydroxy-5-carboxylate spontaneous conversion to L-4-hydroxyglutamate semialdehyde (r_1871)
   1-pyrroline-3-hydroxy-5-carboxylic acid + H+ + H2O → L-4-hydroxyglutamic semialdehyde  (cytoplasm)

18. R07420 (r_4363)
   N-phosphocreatine → phosphate + creatinine  (cytoplasm)

19. ATP:L-arginine Nomega-phosphotransferase (r_4366)
   ADP + H+ + N(omega)-phospho-L-arginine ⇌ ATP + L-arginine  (cytoplasm)

20. L-hydroxyproline reductase (NADP) (r_0687)
   1-pyrroline-3-hydroxy-5-carboxylic acid + 2 H+ + NADPH → NADP(+) + trans-4-hydroxy-L-proline  (cytoplasm)
   Genes: PRO3 [YER023W]

21. trans-4-hydroxy-L-proline dehydrogenase (r_4760)
   NAD + trans-4-hydroxy-L-proline ⇌ 1-pyrroline-3-hydroxy-5-carboxylic acid + 2 H+ + NADH  (cytoplasm)
   Genes: PRO3 [YER023W]
   Note: New rxns from databases curation (PR #304)